Plant polysaccharide degradation in Paenibacillus sp HGH0039
Subsystem of AGORA2 Paenibacillus sp HGH0039, a genome-scale metabolic model of Paenibacillus sp HGH0039, version 2.01. It holds 4 reactions and 4 genes.
Reactions are grouped by the subsystem they have in other AGORA2 strains.

1. a-galactosidase (melibiose), EC 3.2.1.22
   H2O + Melibiose → D-Galactose + D-glucose  (cytoplasm)
   Genes: HMPREF1207_RS00450 or HMPREF1207_RS20535

2. a-galactosidase (stachyose), EC 3.2.1.22
   H2O + Stachyose ⇌ D-Galactose + Raffinose  (cytoplasm)
   Genes: HMPREF1207_RS20535 or HMPREF1207_RS00450

3. Raffinose galactohydrolase, EC 3.2.1.22
   H2O + Raffinose → D-Galactose + Sucrose  (cytoplasm)
   Genes: HMPREF1207_RS00450 or HMPREF1207_RS20535

4. sucrose hydrolyzing enzyme, EC 3.2.1.26
   H2O + Sucrose → D-Fructose + D-glucose  (cytoplasm)
   Genes: HMPREF1207_RS14955 or HMPREF1207_RS07735

Genes: HMPREF1207_RS00450, HMPREF1207_RS20535, HMPREF1207_RS14955, HMPREF1207_RS07735